One subsystem of AGORA2 Bacillus atrophaeus Detrick 2, a genome-scale metabolic model of Bacillus atrophaeus Detrick 2, version 2.01: 4 reactions and 15 genes.

- 7alpha,12alpha-Dihydroxy-3-oxochol-4-enoate ⇌ H2O + 12alpha-Hydroxy-3-oxochola-4,6-dienoate in the cytosol. 7alpha,12alpha-dihydroxy-3-oxochol-4-enoate hydro-lyase, encoded by WP_013390661.1.
- Glycodeoxycholic Acid + H2O → deoxycholic acid + Glycine + H+ in the extracellular space. Glycodeoxycholate hydrolysis by bile salt hydrolase (EC 3.5.1.24), encoded by WP_003327472.1 or BATRDET2_RS03750 or BATRDET2_RS01225 or BATRDET2_RS13820 or BATRDET2_RS15780 or WP_013390669.1 or WP_003328809.1 or BATRDET2_RS14410 or WP_003325488.1 or WP_035175907.1 or WP_003325300.1 or WP_003327425.1.
- 3alpha,7alpha,12alpha,24-Tetrahydroxy-5beta-cholestanoyl-CoA + NAD+ ⇌ 3alpha,7alpha,12alpha-trihydroxy-24-oxo-5beta-cholestan-26-oyl-CoA(4-) + H+ + NADH in the cytosol. rxn03289, encoded by BATRDET2_RS11775 or WP_003327006.1.
- H2O + Taurodeoxycholic acid → deoxycholic acid + Taurine in the extracellular space. Taurodeoxycholate hydrolysis by bile salt hydrolase (EC 3.5.1.24), encoded by BATRDET2_RS14410 or WP_003325488.1 or WP_035175907.1 or WP_003327425.1 or WP_003325300.1 or WP_003327472.1 or BATRDET2_RS01225 or BATRDET2_RS13820 or BATRDET2_RS03750 or WP_013390669.1 or WP_003328809.1 or BATRDET2_RS15780.

Subsystem: Bile acid metabolism